One subsystem of AGORA2 Escherichia coli KTE118, a genome-scale metabolic model of Escherichia coli KTE118, version 2.01: 21 reactions and 26 genes.

1. Lysine biosynthesis AAA pathway 2/AcetylCoA to Lysine
   N2-Acetyl-L-aminoadipyl-delta-phosphate + NADPH => N2-Acetyl-L-aminoadipate semialdehyde + NADP+ + phosphate  (cytosol)
   Genes: WP_000799949.1 or A1Y5_RS02160 or WP_001289178.1
   MetaNetX MNXR22677

2. N2-(D-1-carboxylethyl)-L-lysine:NADP+ oxidoreductase (L-lysine-forming)
   H2O + Lysopine + NADP+ <=> H+ + L-lysine + NADPH + Pyruvate  (cytosol)
   Genes: WP_001331506.1 or A1Y5_RS17720

3. Lysine 2,3-aminomutase (EC 5.4.3.2)
   L-lysine <=> (3S)-3,6-Diaminohexanoate  (cytosol)
   Genes: A1Y5_RS20915
   MetaNetX MNXR3345

4. lysine decarboxylase, EC 4.1.1.18
   H+ + L-lysine => 1,5-Diaminopentane + CO2  (cytosol)
   Genes: (A1Y5_RS21010 or WP_000671170.1 or WP_001295380.1 or WP_000978670.1) or A1Y5_RS21310 or A1Y5_RS18575
   MetaNetX MNXR3346

5. Cadaverine aminotranferase
   1,5-Diaminopentane + 2-Oxoglutarate => L-glutamate + H2O + H+ + Piperideine  (cytosol)

6. 5-aminopentanoate:2-oxoglutarate aminotransferase, EC 2.6.1.48
   5-Aminopentanoate + 2-Oxoglutarate <=> L-glutamate + 5-Oxopentanoate  (cytosol)
   MetaNetX MNXR30727

7. succinyldiaminopimelate transaminase, EC 2.6.1.17
   2-Oxoglutarate + N-Succinyl-LL-2,6-diaminoheptanedioate <=> L-glutamate + N-Succinyl-2-L-amino-6-oxoheptanedioate  (cytosol)
   Genes: 1182709.3.4590_8.peg
   MetaNetX MNXR32377

8. glutarate-semialdehyde:NAD+ oxidoreductase, EC 1.2.1.20
   H2O + NAD+ + 5-Oxopentanoate <=> Glutarate + 2 H+ + NADH  (cytosol)
   MetaNetX MNXR4009

9. glutaryl-CoA synthetase, EC 6.2.1.6
   ATP + CoA + Glutarate => ADP + glutaryl-CoA(5-) + phosphate  (cytosol)

10. Piperideine dehydrogenase, EC 1.5.1
   2 H2O + NAD+ + Piperideine => 5-Aminopentanoate + H+ + NADH  (cytosol)

11. Lysine racemase
   L-lysine <=> D-lysine  (cytosol)
   Genes: A1Y5_RS22885 or A1Y5_RS08135

12. D-2,6-Diaminohexanoic acid 5,6-aminomutase
   D-lysine <=> 2,5-Diaminohexanoate  (cytosol)
   Genes: WP_000045298.1

13. 4-hydroxy-tetrahydrodipicolinate synthase
   L-Aspartate 4-semialdehyde + Pyruvate <=> 4-hydroxy-tetrahydrodipicolinate + H2O + H+  (cytosol)
   Genes: 1182709.3.1617.peg or 1182709.3.3577.peg

14. 4-hydroxy-tetrahydrodipicolinate reductase
   4-hydroxy-tetrahydrodipicolinate + H+ + NADH <=> H2O + NAD+ + 2,3,4,5-Tetrahydrodipicolinate  (cytosol)
   Genes: 1182709.3.1010.peg

15. tetrahydrodipicolinate succinylase, EC 2.3.1.117
   H2O + Succinyl-CoA + 2,3,4,5-Tetrahydrodipicolinate => CoA + N-Succinyl-2-L-amino-6-oxoheptanedioate  (cytosol)
   Genes: 1182709.3.1157.peg
   MetaNetX MNXR5036

16. N-acetyl-L,L-diaminopimelate deacetylase, EC 3.5.1.47
   H2O + N6-Acetyl-LL-2,6-diaminoheptanedioate <=> LL-2,6-Diaminoheptanedioate + Acetate  (cytosol)
   Genes: 1182709.3.189_17.peg
   MetaNetX MNXR6536

17. diaminopimelate epimerase, EC 5.1.1.7
   LL-2,6-Diaminoheptanedioate <=> meso-2,6-Diaminoheptanedioate  (cytosol)
   Genes: A1Y5_RS23165 or WP_001160654.1
   MetaNetX MNXR1432

18. diaminopimelate decarboxylase, EC 4.1.1.20
   meso-2,6-Diaminoheptanedioate + H+ => CO2 + L-lysine  (cytosol)
   Genes: 1182709.3.3216_21.peg
   MetaNetX MNXR1430

19. HMR 6975, EC 2.1.1.43
   S-Adenosyl-L-methionine + Peptidyl-L-lysine => Protein N6-Methyl-L-Lysine + S-Adenosyl-L-homocysteine  (cytosol)
   Genes: A1Y5_RS08655
   Rhea 51739; KEGG R03875

20. S-Adenosyl-L-Methionine:Cytochrome-C-L-Lysine N6-Methyltransferase, EC 2.1.1.43
   Protein N6-Methyl-L-Lysine + S-Adenosyl-L-methionine => Protein N6,N6-dimethyl-L-lysine + S-Adenosyl-L-homocysteine  (cytosol)
   Genes: A1Y5_RS08655
   Rhea 54199; KEGG R04866

21. succinyl-diaminopimelate desuccinylase, EC 3.5.1.18
   H2O + N-Succinyl-LL-2,6-diaminoheptanedioate => LL-2,6-Diaminoheptanedioate + Succinate  (cytosol)
   Genes: 1182709.3.3570.peg
   MetaNetX MNXR4792

Subsystem: Lysine metabolism